AGORA2 Escherichia coli P0305260 15: Starch and sucrose metabolism
Organism: Escherichia coli P0305260 15
21 reactions and 17 genes.

1. Amylomaltase (maltotriose) (AMALT1), EC 2.4.1.25
   Maltose + maltotriose -> D-glucose + Maltotetraose  (cytosol)
   Genes: ECP030526015_RS18535

2. Maltose phosphorylase (MLTP4), EC 2.4.1.8
   Maltose + phosphate <-> beta D-Glucose 1-phosphate + D-glucose  (cytosol)
   Genes: ECP030526015_RS07495 and ECP030526015_RS07495

3. alpha,alpha-Trehalose:orthophosphate beta-D-glucosyltransferase (TREGLUDR2), EC 2.4.1.64
   phosphate + Trehalose <-> beta D-Glucose 1-phosphate + D-glucose  (cytosol)
   Genes: ECP030526015_RS07495 and ECP030526015_RS07495

4. Amylomaltase (maltotetraose) (AMALT2), EC 2.4.1.25
   Maltose + Maltotetraose -> D-glucose + maltopentaose  (cytosol)
   Genes: ECP030526015_RS18535

5. Amylomaltase (maltopentaose) (AMALT3), EC 2.4.1.25
   Maltose + maltopentaose -> D-glucose + Maltohexaose  (cytosol)
   Genes: ECP030526015_RS18535

6. Amylomaltase (maltohexaose) (AMALT4), EC 2.4.1.25
   Maltose + Maltohexaose -> D-glucose + maltoheptaose  (cytosol)
   Genes: ECP030526015_RS18535

7. Maltodextrin phosphorylase (maltoheptaose) (MLTP3), EC 2.4.1.1
   maltoheptaose + phosphate <-> D-Glucose 1-phosphate + Maltohexaose  (cytosol)
   Genes: ECP030526015_RS18540

8. Maltodextrin phosphorylase (maltopentaose) (MLTP1), EC 2.4.1.1
   maltopentaose + phosphate <-> D-Glucose 1-phosphate + Maltotetraose  (cytosol)
   Genes: ECP030526015_RS18540

9. Maltodextrin phosphorylase (maltohexaose) (MLTP2), EC 2.4.1.1
   Maltohexaose + phosphate <-> D-Glucose 1-phosphate + maltopentaose  (cytosol)
   Genes: ECP030526015_RS18540

10. 1,4-beta-D-Glucan glucohydrolase, reversible (BGLAr), EC 3.2.1.21
   cellobiose + H2O <-> 2 beta D-glucose  (cytosol)
   Genes: ECP030526015_RS11710

11. beta-fructofuranosidase (FFSD), EC 3.2.1.26
   H2O + Sucrose 6-phosphate -> D-Fructose + D-Glucose 6-phosphate  (cytosol)
   Genes: ECP030526015_RS23975 or ECP030526015_RS23985

12. alpha,alpha-trehalose-phosphate synthase (UDP-forming) (TRE6PS), EC 2.4.1.15
   D-Glucose 6-phosphate + UDPglucose -> H+ + alpha,alpha-Trehalose 6-phosphate + UDP  (cytosol)
   Genes: ECP030526015_RS10275

13. trehalose-6-phosphate hydrolase (TRE6PH), EC 3.2.1.93
   H2O + alpha,alpha-Trehalose 6-phosphate -> D-Glucose 6-phosphate + D-glucose  (cytosol)
   Genes: ECP030526015_RS22975

14. trehalose-phosphatase (TRE6PP), EC 3.1.3.12
   H2O + alpha,alpha-Trehalose 6-phosphate -> phosphate + Trehalose  (cytosol)
   Genes: ECP030526015_RS10280

15. Alpha, Alpha-Trehalase (TREH), EC 3.2.1.28
   H2O + Trehalose -> 2 D-glucose  (cytosol)
   Genes: ECP030526015_RS06520 or ECP030526015_RS08155

16. glycogen synthase (ADPGlc) (GLCS1), EC 2.4.1.21
   ADP alpha-D-glucoside(2-) -> ADP + Glycogen + H+  (cytosol)
   Genes: ECP030526015_RS18595

17. glycogen phosphorylase (GLCP)
   Glycogen + phosphate -> D-Glucose 1-phosphate  (cytosol)
   Genes: ECP030526015_RS18540 or ECP030526015_RS18590

18. Alpha-Glucosidase (MALT), EC 3.2.1.20
   H2O + Maltose -> 2 D-glucose  (cytosol)
   Genes: ECP030526015_RS02525

19. maltose-6-phosphate hydrolase (MALT6PH), EC 3.2.1.122
   H2O + Maltose 6-phosphate -> D-Glucose 6-phosphate + D-glucose  (cytosol)
   Genes: ECP030526015_RS20115

20. maltose O-acetyltransferase (MALTATr), EC 2.3.1.79
   Acetyl-CoA + Maltose <-> Acetyl-maltose + CoA  (cytosol)
   Genes: ECP030526015_RS02810

21. UDPglucose Pyrophosphohydrolase (UDPGP), EC 3.6.1.45, 3.6.1.8, 3.6.1.9
   H2O + UDPglucose -> D-Glucose 1-phosphate + 2 H+ + UMP  (cytosol)
   Genes: ECP030526015_RS02920